Fructose and mannose metabolism in an organism or community that the file does not name
Subsystem of Anoxybacillus_SEED_model (itsamit/GCM), a genome-scale metabolic model of an organism or community that the file does not name. It holds 5 reactions and 5 genes.
The model file names no subsystems; reactions are grouped by the subsystem or pathway that their identifiers have in BiGG, VMH, KEGG or MetaCyc, so a group may be only a fragment of its pathway.

1. ATP:6-deoxy-L-galactose 1-phosphotransferase, EC 2.7.1.52
   ATP + L-Fucose <=> ADP + H+ + L-Fucose  (cytosol_0)
   Genes: fig|6666666.1000596.peg.2771

2. ATP:D-fructose 1-phosphotransferase, EC 2.7.1.3
   ATP + D-Fructose <=> ADP + H+ + D-fructose-1-phosphate  (cytosol_0)
   Genes: fig|6666666.1000596.peg.3063

3. ATP:D-fructose-1-phosphate 6-phosphotransferase, EC 2.7.1.56
   ATP + D-fructose-1-phosphate <=> ADP + H+ + D-fructose-1,6-bisphosphate  (cytosol_0)
   Genes: unknown gene and fig|6666666.1000596.peg.2771

4. D-Fructose 1-phosphate D-glyceraldehyde-3-phosphate-lyase, EC 4.1.2.13
   D-fructose-1-phosphate <=> Glycerone-phosphate + D-Glyceraldehyde  (cytosol_0)
   Genes: fig|6666666.1000596.peg.3668

5. ATP:D-glyceraldehyde 3-phosphotransferase, EC 2.7.1.28
   ATP + D-Glyceraldehyde <=> ADP + H+ + Glyceraldehyde3-phosphate  (cytosol_0)
   Genes: fig|6666666.1000596.peg.1946 or fig|6666666.1000596.peg.4851